AGORA2 Salmonella enterica subsp enterica serovar Typhimurium str 4 74: Glycerophospholipid metabolism (part 2 of 2)
Organism: Salmonella enterica subsp enterica serovar Typhimurium str 4 74
204 reactions and 70 genes.

104. isotetradecanoyl-glycerol-3-phosphate O-acyltransferase (G3PATI14), EC 2.3.1.15
   Glycerol 3-phosphate + H+ + fa1coa,Iso-C14:0 CoA Isotetradecanoyl-CoA => 1-isotetradecanoyl-sn-glycerol 3-phosphate (12-methyl-tridecanoyl, iso-C14) + CoA  (cytosol)
   Genes: (AX02_RS01855 or WP_001272784.1) or (AX02_RS21170 and AX02_RS09975)

105. isotetradecanoyl-1-acylglycerol-3-phosphate O-acyltransferase (ACOAAGPATI14), EC 2.3.1.51
   1-isotetradecanoyl-sn-glycerol 3-phosphate (12-methyl-tridecanoyl, iso-C14) + fa1coa,Iso-C14:0 CoA Isotetradecanoyl-CoA => CoA + H+ + 1,2-diisotetradecanoyl-sn-glycerol 3-phosphate (12-methyl-tridecanoyl, iso-C14)  (cytosol)
   Genes: AX02_RS20990 or WP_000965730.1

106. isotetradecanoyl-phosphatidate cytidylyltransferase (DASYNI14), EC 2.7.7.41
   CTP + H+ + 1,2-diisotetradecanoyl-sn-glycerol 3-phosphate (12-methyl-tridecanoyl, iso-C14) => CDP-1,2-diisotetradecanoylglycerol (12-methyl-tridecanoyl, iso-C14) + Diphosphate  (cytosol)
   Genes: AX02_RS04955 or WP_000922422.1

107. isotetradecanoyl-CDPdiacylglycerolsn-glycerol-3-phosphate 3-phosphatidyltransferase (PGSAI14), EC 2.7.8.5
   CDP-1,2-diisotetradecanoylglycerol (12-methyl-tridecanoyl, iso-C14) + Glycerol 3-phosphate => CMP + H+ + Phosphatidylglycerophosphate (12-methyltridecanoyl, iso-C14)  (cytosol)
   Genes: WP_001160192.1 or AX02_RS14070

108. isotetradecanoyl-Phosphatidylglycerophosphate phosphohydrolase (PGPPI14), EC 3.1.3.27
   H2O + Phosphatidylglycerophosphate (12-methyltridecanoyl, iso-C14) => Phosphatidylglycerol (12-methyltridecanoyl, iso-C14) + phosphate  (cytosol)
   Genes: (AX02_RS06010 or WP_000154063.1) or (AX02_RS12760 or WP_000948651.1)

109. isotetradecanoyl-CDPdiacylglycerol-serine O-phosphatidyltransferase (PSSAI14), EC 2.7.8.8
   CDP-1,2-diisotetradecanoylglycerol (12-methyl-tridecanoyl, iso-C14) + L-serine => CMP + H+ + Phosphatidylserine (12-methyl-tridecanoyl, iso-C14)  (cytosol)
   Genes: AX02_RS18190

110. isotetradecanoyl-phosphatidylserine decarboxylase (PSDI14), EC 4.1.1.65
   H+ + Phosphatidylserine (12-methyl-tridecanoyl, iso-C14) => CO2 + Phosphatidylethanolamine (12-methyl-tridecanoyl, iso-C14)  (cytosol)
   Genes: AX02_RS02440

111. isopentadecanoyl-glycerol-3-phosphate O-acyltransferase (G3PATI15), EC 2.3.1.15
   Glycerol 3-phosphate + H+ + fa3coa,Iso-C15:0 CoA Isopentadecanoyl-CoA => 1-isopentadecanoyl-sn-glycerol 3-phosphate (13-methyl-tetradecanoyl, iso-C15) + CoA  (cytosol)
   Genes: (AX02_RS01855 or WP_001272784.1) or (AX02_RS09975 and AX02_RS21170)

112. isopentadecanoyl-1-acylglycerol-3-phosphate O-acyltransferase (ACOAAGPATI15), EC 2.3.1.51
   1-isopentadecanoyl-sn-glycerol 3-phosphate (13-methyl-tetradecanoyl, iso-C15) + fa3coa,Iso-C15:0 CoA Isopentadecanoyl-CoA => CoA + H+ + 1,2-diisopentadecanoyl-sn-glycerol 3-phosphate (13-methyl-tetradecanoyl, iso-C15)  (cytosol)
   Genes: WP_000965730.1 or AX02_RS20990

113. isopentadecanoyl-phosphatidate cytidylyltransferase (DASYNI15), EC 2.7.7.41
   CTP + H+ + 1,2-diisopentadecanoyl-sn-glycerol 3-phosphate (13-methyl-tetradecanoyl, iso-C15) => CDP-1,2-diisopentadecanoylglycerol (13-methyl-tetradecanoyl, iso-C15) + Diphosphate  (cytosol)
   Genes: AX02_RS04955 or WP_000922422.1

114. isopentadecanoyl-CDPdiacylglycerolsn-glycerol-3-phosphate 3-phosphatidyltransferase (PGSAI15), EC 2.7.8.5
   CDP-1,2-diisopentadecanoylglycerol (13-methyl-tetradecanoyl, iso-C15) + Glycerol 3-phosphate => CMP + H+ + Phosphatidylglycerophosphate (13-methyltetradecanoyl, iso-C15)  (cytosol)
   Genes: WP_001160192.1 or AX02_RS14070

115. isopentadecanoyl-Phosphatidylglycerophosphate phosphohydrolase (PGPPI15), EC 3.1.3.27
   H2O + Phosphatidylglycerophosphate (13-methyltetradecanoyl, iso-C15) => Phosphatidylglycerol (13-methyltetradecanoyl, iso-C15) + phosphate  (cytosol)
   Genes: (WP_000154063.1 or AX02_RS06010) or (AX02_RS12760 or WP_000948651.1)

116. isopentadecanoyl-CDPdiacylglycerol-serine O-phosphatidyltransferase (PSSAI15), EC 2.7.8.8
   CDP-1,2-diisopentadecanoylglycerol (13-methyl-tetradecanoyl, iso-C15) + L-serine => CMP + H+ + Phosphatidylserine (13-methyl-tetradecanoyl, iso-C15)  (cytosol)
   Genes: AX02_RS18190

117. isopentadecanoyl-phosphatidylserine decarboxylase (PSDI15), EC 4.1.1.65
   H+ + Phosphatidylserine (13-methyl-tetradecanoyl, iso-C15) => CO2 + Phosphatidylethanolamine (13-methyl-tetradecanoyl, iso-C15)  (cytosol)
   Genes: AX02_RS02440

118. isohexadecanoyl-glycerol-3-phosphate O-acyltransferase (G3PATI16), EC 2.3.1.15
   Glycerol 3-phosphate + H+ + fa6coa,Iso-C16:0 CoA Isohexadecanoyl-CoA => 1-isohexadecanoyl-sn-glycerol 3-phosphate (14-methyl-pentadecanoyl, iso-C16) + CoA  (cytosol)
   Genes: (AX02_RS01855 or WP_001272784.1) or (AX02_RS21170 and AX02_RS09975)

119. isohexadecanoyl-1-acylglycerol-3-phosphate O-acyltransferase (ACOAAGPATI16), EC 2.3.1.51
   1-isohexadecanoyl-sn-glycerol 3-phosphate (14-methyl-pentadecanoyl, iso-C16) + fa6coa,Iso-C16:0 CoA Isohexadecanoyl-CoA => CoA + H+ + 1,2-diisohexadecanoyl-sn-glycerol 3-phosphate (14-methyl-pentadecanoyl, iso-C16)  (cytosol)
   Genes: WP_000965730.1 or AX02_RS20990

120. isohexadecanoyl-phosphatidate cytidylyltransferase (DASYNI16), EC 2.7.7.41
   CTP + H+ + 1,2-diisohexadecanoyl-sn-glycerol 3-phosphate (14-methyl-pentadecanoyl, iso-C16) => CDP-1,2-diisohexadecanoylglycerol (14-methyl-pentadecanoyl, iso-C16) + Diphosphate  (cytosol)
   Genes: AX02_RS04955 or WP_000922422.1

121. isohexadecanoyl-CDPdiacylglycerolsn-glycerol-3-phosphate 3-phosphatidyltransferase (PGSAI16), EC 2.7.8.5
   CDP-1,2-diisohexadecanoylglycerol (14-methyl-pentadecanoyl, iso-C16) + Glycerol 3-phosphate => CMP + H+ + Phosphatidylglycerophosphate (14-methylpentadecanoyl, iso-C16)  (cytosol)
   Genes: AX02_RS14070 or WP_001160192.1

122. isohexadecanoyl-Phosphatidylglycerophosphate phosphohydrolase (PGPPI16), EC 3.1.3.27
   H2O + Phosphatidylglycerophosphate (14-methylpentadecanoyl, iso-C16) => Phosphatidylglycerol (14-methylpentadecanoyl, iso-C16) + phosphate  (cytosol)
   Genes: (WP_000154063.1 or AX02_RS06010) or (WP_000948651.1 or AX02_RS12760)

123. isohexadecanoyl-CDPdiacylglycerol-serine O-phosphatidyltransferase (PSSAI16), EC 2.7.8.8
   CDP-1,2-diisohexadecanoylglycerol (14-methyl-pentadecanoyl, iso-C16) + L-serine => CMP + H+ + Phosphatidylserine (14-methyl-pentadecanoyl, iso-C16)  (cytosol)
   Genes: AX02_RS18190

124. isohexadecanoyl-phosphatidylserine decarboxylase (PSDI16), EC 4.1.1.65
   H+ + Phosphatidylserine (14-methyl-pentadecanoyl, iso-C16) => CO2 + Phosphatidylethanolamine (14-methyl-pentadecanoyl, iso-C16)  (cytosol)
   Genes: AX02_RS02440

125. isoheptadecanoyl-glycerol-3-phosphate O-acyltransferase (G3PATI17), EC 2.3.1.15
   Glycerol 3-phosphate + fa11coa, Iso-C17:0 CoA Isoheptadecanoyl-CoA => 1-isoheptadecanoyl-sn-glycerol 3-phosphate (15-methyl-hexadecanoyl, iso-C17) + CoA  (cytosol)
   Genes: (WP_001272784.1 or AX02_RS01855) or (AX02_RS09975 and AX02_RS21170)

126. isoheptadecanoyl-1-acylglycerol-3-phosphate O-acyltransferase (ACOAAGPATI17), EC 2.3.1.51
   1-isoheptadecanoyl-sn-glycerol 3-phosphate (15-methyl-hexadecanoyl, iso-C17) + fa11coa, Iso-C17:0 CoA Isoheptadecanoyl-CoA => CoA + 1,2-diisoheptadecanoyl-sn-glycerol 3-phosphate (15-methyl-hexadecanoyl, iso-C17)  (cytosol)
   Genes: WP_000965730.1 or AX02_RS20990

127. isoheptadecanoyl-phosphatidate cytidylyltransferase (DASYNI17), EC 2.7.7.41
   CTP + H+ + 1,2-diisoheptadecanoyl-sn-glycerol 3-phosphate (15-methyl-hexadecanoyl, iso-C17) => CDP-1,2-diisoheptadecanoylglycerol (15-methyl-hexadecanoyl, iso-C17) + Diphosphate  (cytosol)
   Genes: WP_000922422.1 or AX02_RS04955

128. isoheptadecanoyl-CDPdiacylglycerolsn-glycerol-3-phosphate 3-phosphatidyltransferase (PGSAI17), EC 2.7.8.5
   CDP-1,2-diisoheptadecanoylglycerol (15-methyl-hexadecanoyl, iso-C17) + Glycerol 3-phosphate => CMP + H+ + Phosphatidylglycerophosphate (15-methyl-hexadecanoyl, iso-C17)  (cytosol)
   Genes: AX02_RS14070 or WP_001160192.1

129. isoheptadecanoyl-Phosphatidylglycerophosphate phosphohydrolase (PGPPI17), EC 3.1.3.27
   H2O + Phosphatidylglycerophosphate (15-methyl-hexadecanoyl, iso-C17) => Phosphatidylglycerol (15-methyl-hexadecanoyl, iso-C17) + phosphate  (cytosol)
   Genes: (WP_000154063.1 or AX02_RS06010) or (AX02_RS12760 or WP_000948651.1)

130. isoheptadecanoyl-CDPdiacylglycerol-serine O-phosphatidyltransferase (PSSAI17), EC 2.7.8.8
   CDP-1,2-diisoheptadecanoylglycerol (15-methyl-hexadecanoyl, iso-C17) + L-serine => CMP + H+ + Phosphatidylserine (15-methyl-hexadecanoyl, iso-C17)  (cytosol)
   Genes: AX02_RS18190

131. isoheptadecanoyl-phosphatidylserine decarboxylase (PSDI17), EC 4.1.1.65
   H+ + Phosphatidylserine (15-methyl-hexadecanoyl, iso-C17) => CO2 + Phosphatidylethanolamine (15-methyl-hexadecanoyl, iso-C17)  (cytosol)
   Genes: AX02_RS02440

132. Glycerol-3-Phosphate Dehydrogenase (NAD) (G3PD1), EC 1.1.1.94
   Glycerol 3-phosphate + NAD+ <=> Dihydroxyacetone phosphate + H+ + NADH  (cytosol)
   Genes: AX02_RS23805 or AX02_RS23805

133. Alkaline Phosphatase (ALKP), EC 3.1.3.1
   Dihydroxyacetone phosphate + H2O => glycerone + phosphate  (cytosol)
   Genes: WP_001738657.1 or (WP_000985572.1 or WP_010988986.1 or WP_000217910.1)

134. Acyl-CoA:glycerone-phosphate O-acyltransferase (GPOAT)
   Acyl coenzyme A + Dihydroxyacetone phosphate <=> 1-acylglycerone 3-phosphate(2-) + CoA + H+  (cytosol)
   Genes: WP_001122767.1 or AX02_RS01580

135. glycerol-3-phosphate dehydrogenase (NADP) (G3PD2), EC 1.1.1.94
   Glycerol 3-phosphate + NADP+ => Dihydroxyacetone phosphate + H+ + NADPH  (cytosol)
   Genes: AX02_RS23805 or AX02_RS23805

136. glycerol-3-phosphate dehydrogenase (ubiquinone-8) (G3PD5), EC 1.1.99.5
   Glycerol 3-phosphate + Ubiquinone-8 => Dihydroxyacetone phosphate + Ubiquinol-8  (cytosol)
   Genes: WP_000448179.1

137. glycerol-3-phosphate dehydrogenase (menaquinone-8) (G3PD6), EC 1.1.99.5
   Glycerol 3-phosphate + Menaquinone 8 => Dihydroxyacetone phosphate + Menaquinol 8  (cytosol)
   Genes: AX02_RS22875 or (AX02_RS16185 and (AX02_RS16190 or WP_000667146.1))

138. glycerol-3-phosphate dehydrogenase (demethylmenaquinone-8) (G3PD7), EC 1.1.99.5
   2-Demethylmenaquinone 8 + Glycerol 3-phosphate => 2-Demethylmenaquinol 8 + Dihydroxyacetone phosphate  (cytosol)
   Genes: AX02_RS22875 or ((AX02_RS16190 or WP_000667146.1) and AX02_RS16185)

139. glycerol 3 phosphate dehydrogenase FAD irreversible (G3PD8i)
   FAD + Glycerol 3-phosphate => Dihydroxyacetone phosphate + FADH2  (cytosol)
   Genes: (WP_000667146.1 or AX02_RS16190) or AX02_RS22875 or AX02_RS16185 or WP_000448179.1

140. Glycerol:NADP+ Oxidoreductase (r0245), EC 1.1.1.72
   Glycerol + NADP+ <=> D-Glyceraldehyde + H+ + NADPH  (cytosol)
   Genes: WP_000843751.1

141. Phosphatidylserine syntase (n-C14:0) (PSSA140), EC 2.7.8.8
   CDP-1,2-ditetradecanoylglycerol + L-serine => CMP + H+ + phosphatidylserine (ditetradecanoyl, n-C14:0)  (cytosol)
   Genes: AX02_RS18190

142. Phosphatidylserine decarboxylase (n-C14:0) (PSD140), EC 4.1.1.65
   H+ + phosphatidylserine (ditetradecanoyl, n-C14:0) => CO2 + phosphatidylethanolamine (ditetradecanoyl, n-C14:0)  (cytosol)
   Genes: AX02_RS02440

143. N-Acyl-L-amino-acid amidohydrolase (ALAAH)
   N-Acyl-L-amino acid + H2O <=> R total + H+ + L-2-Amino acid  (cytosol)
   Genes: WP_001277825.1

144. 6-carboxyhexanoate-CoA ligase (CHCOAL), EC 6.2.1.14
   ATP + CoA + Pimelate => AMP + Pimeloyl-CoA + Diphosphate  (cytosol)

145. diacylglycerol kinase (n-C12:0) (DAGK120), EC 2.7.1.107
   1,2-Diacyl-sn-glycerol (didodecanoyl, n-C12:0) + ATP => ADP + H+ + 1,2-didodecanoyl-sn-glycerol 3-phosphate  (cytosol)
   Genes: WP_000002902.1 or AX02_RS01860

146. diacylglycerol kinase (n-C14:0) (DAGK140), EC 2.7.1.107
   1,2-Diacyl-sn-glycerol (ditetradecanoyl, n-C14:0) + ATP => ADP + H+ + 1,2-ditetradecanoyl-sn-glycerol 3-phosphate  (cytosol)
   Genes: WP_000002902.1 or AX02_RS01860

147. diacylglycerol kinase (n-C14:1) (DAGK141), EC 2.7.1.107
   1,2-Diacyl-sn-glycerol (ditetradec-7-enoyl, n-C14:1) + ATP => ADP + H+ + 1,2-ditetradec-7-enoyl-sn-glycerol 3-phosphate  (cytosol)
   Genes: AX02_RS01860 or WP_000002902.1

148. diacylglycerol kinase (n-C16:0) (DAGK160), EC 2.7.1.107
   1,2-Diacyl-sn-glycerol (dihexadecanoyl, n-C16:0) + ATP => ADP + H+ + 1,2-dihexadecanoyl-sn-glycerol 3-phosphate  (cytosol)
   Genes: AX02_RS01860 or WP_000002902.1

149. diacylglycerol kinase (n-C16:1) (DAGK161), EC 2.7.1.107
   1,2-Diacyl-sn-glycerol (dihexadec-9-enoyl, n-C16:1) + ATP => ADP + H+ + 1,2-dihexadec-9-enoyl-sn-glycerol 3-phosphate  (cytosol)
   Genes: WP_000002902.1 or AX02_RS01860

150. diacylglycerol kinase (n-C18:0) (DAGK180), EC 2.7.1.107
   1,2-Diacyl-sn-glycerol (dioctadecanoyl, n-C18:0) + ATP => ADP + H+ + 1,2-dioctadecanoyl-sn-glycerol 3-phosphate  (cytosol)
   Genes: AX02_RS01860 or WP_000002902.1

151. diacylglycerol kinase (n-C18:1) (DAGK181), EC 2.7.1.107
   1,2-Diacyl-sn-glycerol (dioctadec-11-enoyl, n-C18:1) + ATP => ADP + H+ + 1,2-dioctadec-11-enoyl-sn-glycerol 3-phosphate  (cytosol)
   Genes: WP_000002902.1 or AX02_RS01860

152. Ethanolamine-Phosphate Cytidylyltransferase (EPCTX), EC 2.7.7.14
   (2-Aminoethyl)phosphonate + CTP + H+ => CMP-2-aminoethylphosphonate + Diphosphate  (cytosol)
   Genes: AX02_RS07200

153. Glycerophosphodiester Phosphodiesterase (Glycerophosphocholine) (GPDDA1), EC 3.1.4.2, 3.1.4.46
   sn-Glycero-3-phosphocholine + H2O => Choline + Glycerol 3-phosphate + H+  (cytosol)
   Genes: (WP_000073548.1 or WP_000858952.1 or AX02_RS23010) or AX02_RS16175

154. Choline dehydrogenase (NADP) (CHOLDH)
   Choline + NADP+ <=> betaine aldehyde + H+ + NADPH  (cytosol)
   Genes: AX02_RS12970 or WP_001058724.1 or WP_044815481.1 or AX02_RS11975 or AX02_RS03160 or WP_000864924.1

155. Phosphatidylcholine:Sterol O-Acyltransferase (HMR_0634), EC 2.3.1.43
   cholesterol + Phosphatidylcholine => lysophosphatidylcholine + cholesterol ester  (cytosol)
   Genes: AX02_RS07990 or WP_000118953.1

156. Lysolecithin 2,3-acylmutase (LPCHOL23AM)
   2-Acyl-Sn-Glycero-3-Phosphocholine <=> lysophosphatidylcholine  (cytosol)
   Genes: AX02_RS21645 or WP_000071169.1

157. anteisoheptadecanoyl-Diacylglycerol kinase (IAHDGK), EC 2.7.1.107
   1,2-Dianteisoheptadecanoyl-sn-glycerol + ATP => ADP + H+ + 1,2-dianteisoheptadecanoyl-sn-glycerol 3-phosphate (14-methyl-hexadecanoyl, anteiso-C17)  (cytosol)
   Genes: AX02_RS01860 or WP_000002902.1

158. anteisopentadecanoyl-Diacylglycerol kinase (IAPDGK), EC 2.7.1.107
   1,2-Dianteisopentadecanoyl-sn-glycerol + ATP => ADP + H+ + 1,2-dianteisopentadecanoyl-sn-glycerol 3-phosphate (12-methyl-tetradecanoyl, anteiso-C15)  (cytosol)
   Genes: AX02_RS01860 or WP_000002902.1

159. isoheptadecanoyl-Diacylglycerol kinase (IHDGK), EC 2.7.1.107
   1,2-Diisoheptadecanoyl-sn-glycerol + ATP => ADP + H+ + 1,2-diisoheptadecanoyl-sn-glycerol 3-phosphate (15-methyl-hexadecanoyl, iso-C17)  (cytosol)
   Genes: AX02_RS01860 or WP_000002902.1

160. isohexadecanoyl-Diacylglycerol kinase (IHXDGK), EC 2.7.1.107
   1,2-Diisohexadecanoyl-sn-glycerol + ATP => ADP + H+ + 1,2-diisohexadecanoyl-sn-glycerol 3-phosphate (14-methyl-pentadecanoyl, iso-C16)  (cytosol)
   Genes: WP_000002902.1 or AX02_RS01860

161. isopentadecanoyl-Diacylglycerol kinase (IPDGK), EC 2.7.1.107
   1,2-Diisopentadecanoyl-sn-glycerol + ATP => ADP + H+ + 1,2-diisopentadecanoyl-sn-glycerol 3-phosphate (13-methyl-tetradecanoyl, iso-C15)  (cytosol)
   Genes: AX02_RS01860 or WP_000002902.1

162. isotetradecanoyl-Diacylglycerol kinase (ITDGK), EC 2.7.1.107
   1,2-Diisotetradecanoyl-sn-glycerol + ATP => ADP + H+ + 1,2-diisotetradecanoyl-sn-glycerol 3-phosphate (12-methyl-tridecanoyl, iso-C14)  (cytosol)
   Genes: WP_000002902.1 or AX02_RS01860

163. Lysophospholipase L1 (2-acylglycerophosphoethanolamine, n-C12:0) (LPLIPAL1E120), EC 3.1.1.5
   1-Acyl-sn-glycero-3-phosphoethanolamine (n-C12:0) + H2O => laurate + sn-Glycero-3-phosphoethanolamine + H+  (cytosol)
   Genes: WP_000487685.1 or AX02_RS00435

164. Glycerophosphodiester phosphodiesterase (Glycerophosphoethanolamine) (GPDDA2), EC 3.1.4.46
   sn-Glycero-3-phosphoethanolamine + H2O => Ethanolamine + Glycerol 3-phosphate + H+  (cytosol)
   Genes: (WP_000073548.1 or AX02_RS23010 or WP_000858952.1) or AX02_RS16175

165. Lysophospholipase L1 (2-acylglycerophosphoethanolamine, n-C14:0) (LPLIPAL1E140), EC 3.1.1.5
   1-Acyl-sn-glycero-3-phosphoethanolamine (n-C14:0) + H2O => sn-Glycero-3-phosphoethanolamine + H+ + tetradecanoate (n-C14:0)  (cytosol)
   Genes: AX02_RS00435 or WP_000487685.1

166. Lysophospholipase L1 (2-acylglycerophosphoethanolamine, n-C14:1) (LPLIPAL1E141), EC 3.1.1.5
   1-Acyl-sn-glycero-3-phosphoethanolamine (n-C14:1) + H2O => sn-Glycero-3-phosphoethanolamine + H+ + tetradecenoate (n-C14:1)  (cytosol)
   Genes: WP_000487685.1 or AX02_RS00435

167. Lysophospholipase L1 (2-acylglycerophosphoethanolamine, n-C16:0) (LPLIPAL1E160), EC 3.1.1.5
   1-Acyl-sn-glycero-3-phosphoethanolamine (n-C16:0) + H2O => sn-Glycero-3-phosphoethanolamine + H+ + Hexadecanoate (n-C16:0)  (cytosol)
   Genes: AX02_RS00435 or WP_000487685.1

168. Lysophospholipase L1 (2-acylglycerophosphoethanolamine, n-C16:1) (LPLIPAL1E161), EC 3.1.1.5
   1-Acyl-sn-glycero-3-phosphoethanolamine (n-C16:1) + H2O => sn-Glycero-3-phosphoethanolamine + H+ + Hexadecenoate (n-C16:1)  (cytosol)
   Genes: WP_000487685.1 or AX02_RS00435

169. Lysophospholipase L1 (2-acylglycerophosphoethanolamine, n-C18:0) (LPLIPAL1E180), EC 3.1.1.5
   1-Acyl-sn-glycero-3-phosphoethanolamine (n-C18:0) + H2O => sn-Glycero-3-phosphoethanolamine + H+ + octadecanoate (n-C18:0)  (cytosol)
   Genes: WP_000487685.1 or AX02_RS00435

170. Lysophospholipase L1 (2-acylglycerophosphoethanolamine, n-C18:1) (LPLIPAL1E181), EC 3.1.1.5
   1-Acyl-sn-glycero-3-phosphoethanolamine (n-C18:1) + H2O => sn-Glycero-3-phosphoethanolamine + H+ + octadecenoate (n-C18:1)  (cytosol)
   Genes: AX02_RS00435 or WP_000487685.1

171. Lysophospholipase L1 (2-acylglycerophosphoglycerol, n-C12:0) (LPLIPAL1G120), EC 3.1.1.5
   1-Acyl-sn-glycero-3-phosphoglycerol (n-C12:0) + H2O => laurate + Glycerophosphoglycerol + H+  (cytosol)
   Genes: WP_000487685.1 or AX02_RS00435

172. Glycerophosphodiester phosphodiesterase (Glycerophosphoglycerol) (GPDDA4), EC 3.1.4.46
   Glycerophosphoglycerol + H2O => Glycerol 3-phosphate + Glycerol + H+  (cytosol)
   Genes: (AX02_RS23010 or WP_000858952.1 or WP_000073548.1) or AX02_RS16175

173. Lysophospholipase L1 (2-acylglycerophosphoglycerol, n-C14:0) (LPLIPAL1G140), EC 3.1.1.5
   1-Acyl-sn-glycero-3-phosphoglycerol (n-C14:0) + H2O => Glycerophosphoglycerol + H+ + tetradecanoate (n-C14:0)  (cytosol)
   Genes: WP_000487685.1 or AX02_RS00435

174. Lysophospholipase L1 (2-acylglycerophosphoglycerol, n-C14:1) (LPLIPAL1G141), EC 3.1.1.5
   1-Acyl-sn-glycero-3-phosphoglycerol (n-C14:1) + H2O => Glycerophosphoglycerol + H+ + tetradecenoate (n-C14:1)  (cytosol)
   Genes: AX02_RS00435 or WP_000487685.1

175. Lysophospholipase L1 (2-acylglycerophosphoglycerol, n-C16:0) (LPLIPAL1G160), EC 3.1.1.5
   1-Acyl-sn-glycero-3-phosphoglycerol (n-C16:0) + H2O => Glycerophosphoglycerol + H+ + Hexadecanoate (n-C16:0)  (cytosol)
   Genes: AX02_RS00435 or WP_000487685.1

176. Lysophospholipase L1 (2-acylglycerophosphoglycerol, n-C16:1) (LPLIPAL1G161), EC 3.1.1.5
   1-Acyl-sn-glycero-3-phosphoglycerol (n-C16:1) + H2O => Glycerophosphoglycerol + H+ + Hexadecenoate (n-C16:1)  (cytosol)
   Genes: AX02_RS00435 or WP_000487685.1

177. Lysophospholipase L1 (2-acylglycerophosphoglycerol, n-C18:0) (LPLIPAL1G180), EC 3.1.1.5
   1-Acyl-sn-glycero-3-phosphoglycerol (n-C18:0) + H2O => Glycerophosphoglycerol + H+ + octadecanoate (n-C18:0)  (cytosol)
   Genes: AX02_RS00435 or WP_000487685.1

178. Lysophospholipase L1 (2-acylglycerophosphoglycerol, n-C18:1) (LPLIPAL1G181), EC 3.1.1.5
   1-Acyl-sn-glycero-3-phosphoglycerol (n-C18:1) + H2O => Glycerophosphoglycerol + H+ + octadecenoate (n-C18:1)  (cytosol)
   Genes: AX02_RS00435 or WP_000487685.1

179. Lysophospholipase L2 (2-acylglycerophosphotidate, n-C12:0) (LPLIPAL2A120), EC 3.1.1.5
   2-dodecanoyl-sn-glycerol 3-phosphate + H2O => laurate + Glycerol 3-phosphate + 2 H+  (cytosol)
   Genes: WP_000487685.1 or AX02_RS00435

180. Lysophospholipase L2 (2-acylglycerophosphotidate, n-C14:0) (LPLIPAL2A140), EC 3.1.1.5
   2-tetradecanoyl-sn-glycerol 3-phosphate + H2O => Glycerol 3-phosphate + 2 H+ + tetradecanoate (n-C14:0)  (cytosol)
   Genes: WP_000487685.1 or AX02_RS00435

181. Lysophospholipase L2 (2-acylglycerophosphotidate, n-C14:1) (LPLIPAL2A141), EC 3.1.1.5
   2-tetradec-7-enoyl-sn-glycerol 3-phosphate + H2O => Glycerol 3-phosphate + 2 H+ + tetradecenoate (n-C14:1)  (cytosol)
   Genes: WP_000487685.1 or AX02_RS00435

182. Lysophospholipase L2 (2-acylglycerophosphotidate, n-C16:0) (LPLIPAL2A160), EC 3.1.1.5
   2-hexadecanoyl-sn-glycerol 3-phosphate + H2O => Glycerol 3-phosphate + 2 H+ + Hexadecanoate (n-C16:0)  (cytosol)
   Genes: AX02_RS00435 or WP_000487685.1

183. Lysophospholipase L2 (2-acylglycerophosphotidate, n-C16:1) (LPLIPAL2A161), EC 3.1.1.5
   2-hexadec-9-enoyl-sn-glycerol 3-phosphate + H2O => Glycerol 3-phosphate + 2 H+ + Hexadecenoate (n-C16:1)  (cytosol)
   Genes: AX02_RS00435 or WP_000487685.1

184. Lysophospholipase L2 (2-acylglycerophosphotidate, n-C18:0) (LPLIPAL2A180), EC 3.1.1.5
   2-octadecanoyl-sn-glycerol 3-phosphate + H2O => Glycerol 3-phosphate + 2 H+ + octadecanoate (n-C18:0)  (cytosol)
   Genes: AX02_RS00435 or WP_000487685.1

185. Lysophospholipase L2 (2-acylglycerophosphotidate, n-C18:1) (LPLIPAL2A181), EC 3.1.1.5
   2-octadec-11-enoyl-sn-glycerol 3-phosphate + H2O => Glycerol 3-phosphate + 2 H+ + octadecenoate (n-C18:1)  (cytosol)
   Genes: AX02_RS00435 or WP_000487685.1

186. Lysophospholipase L2 (2-acylglycerophosphoethanolamine, n-C12:0) (LPLIPAL2E120), EC 3.1.1.5
   2-Acyl-sn-glycero-3-phosphoethanolamine (n-C12:0) + H2O => laurate + sn-Glycero-3-phosphoethanolamine + H+  (cytosol)
   Genes: WP_000487685.1 or AX02_RS00435

187. Lysophospholipase L2 (2-acylglycerophosphoethanolamine, n-C14:0) (LPLIPAL2E140), EC 3.1.1.5
   2-Acyl-sn-glycero-3-phosphoethanolamine (n-C14:0) + H2O => sn-Glycero-3-phosphoethanolamine + H+ + tetradecanoate (n-C14:0)  (cytosol)
   Genes: AX02_RS00435 or WP_000487685.1

188. Lysophospholipase L2 (2-acylglycerophosphoethanolamine, n-C14:1) (LPLIPAL2E141), EC 3.1.1.5
   2-Acyl-sn-glycero-3-phosphoethanolamine (n-C14:1) + H2O => sn-Glycero-3-phosphoethanolamine + H+ + tetradecenoate (n-C14:1)  (cytosol)
   Genes: WP_000487685.1 or AX02_RS00435

189. Lysophospholipase L2 (2-acylglycerophosphoethanolamine, n-C16:0) (LPLIPAL2E160), EC 3.1.1.5
   2-Acyl-sn-glycero-3-phosphoethanolamine (n-C16:0) + H2O => sn-Glycero-3-phosphoethanolamine + H+ + Hexadecanoate (n-C16:0)  (cytosol)
   Genes: WP_000487685.1 or AX02_RS00435

190. Lysophospholipase L2 (2-acylglycerophosphoethanolamine, n-C16:1) (LPLIPAL2E161), EC 3.1.1.5
   2-Acyl-sn-glycero-3-phosphoethanolamine (n-C16:1) + H2O => sn-Glycero-3-phosphoethanolamine + H+ + Hexadecenoate (n-C16:1)  (cytosol)
   Genes: AX02_RS00435 or WP_000487685.1

191. Lysophospholipase L2 (2-acylglycerophosphoethanolamine, n-C18:0) (LPLIPAL2E180), EC 3.1.1.5
   2-Acyl-sn-glycero-3-phosphoethanolamine (n-C18:0) + H2O => sn-Glycero-3-phosphoethanolamine + H+ + octadecanoate (n-C18:0)  (cytosol)
   Genes: AX02_RS00435 or WP_000487685.1

192. Lysophospholipase L2 (2-acylglycerophosphoethanolamine, n-C18:1) (LPLIPAL2E181), EC 3.1.1.5
   2-Acyl-sn-glycero-3-phosphoethanolamine (n-C18:1) + H2O => sn-Glycero-3-phosphoethanolamine + H+ + octadecenoate (n-C18:1)  (cytosol)
   Genes: AX02_RS00435 or WP_000487685.1

193. Lysophospholipase L2 (2-acylglycerophosphoglycerol, n-C12:0) (LPLIPAL2G120), EC 3.1.1.5
   2-Acyl-sn-glycero-3-phosphoglycerol (n-C12:0) + H2O => laurate + Glycerophosphoglycerol + H+  (cytosol)
   Genes: WP_000487685.1 or AX02_RS00435

194. Lysophospholipase L2 (2-acylglycerophosphoglycerol, n-C14:0) (LPLIPAL2G140), EC 3.1.1.5
   2-Acyl-sn-glycero-3-phosphoglycerol (n-C14:0) + H2O => Glycerophosphoglycerol + H+ + tetradecanoate (n-C14:0)  (cytosol)
   Genes: AX02_RS00435 or WP_000487685.1

195. Lysophospholipase L2 (2-acylglycerophosphoglycerol, n-C14:1) (LPLIPAL2G141), EC 3.1.1.5
   2-Acyl-sn-glycero-3-phosphoglycerol (n-C14:1) + H2O => Glycerophosphoglycerol + H+ + tetradecenoate (n-C14:1)  (cytosol)
   Genes: WP_000487685.1 or AX02_RS00435

196. Lysophospholipase L2 (2-acylglycerophosphoglycerol, n-C16:0) (LPLIPAL2G160), EC 3.1.1.5
   2-Acyl-sn-glycero-3-phosphoglycerol (n-C16:0) + H2O => Glycerophosphoglycerol + H+ + Hexadecanoate (n-C16:0)  (cytosol)
   Genes: AX02_RS00435 or WP_000487685.1

197. Lysophospholipase L2 (2-acylglycerophosphoglycerol, n-C16:1) (LPLIPAL2G161), EC 3.1.1.5
   2-Acyl-sn-glycero-3-phosphoglycerol (n-C16:1) + H2O => Glycerophosphoglycerol + H+ + Hexadecenoate (n-C16:1)  (cytosol)
   Genes: AX02_RS00435 or WP_000487685.1

198. Lysophospholipase L2 (2-acylglycerophosphoglycerol, n-C18:0) (LPLIPAL2G180), EC 3.1.1.5
   2-Acyl-sn-glycero-3-phosphoglycerol (n-C18:0) + H2O => Glycerophosphoglycerol + H+ + octadecanoate (n-C18:0)  (cytosol)
   Genes: WP_000487685.1 or AX02_RS00435

199. Lysophospholipase L2 (2-acylglycerophosphoglycerol, n-C18:1) (LPLIPAL2G181), EC 3.1.1.5
   2-Acyl-sn-glycero-3-phosphoglycerol (n-C18:1) + H2O => Glycerophosphoglycerol + H+ + octadecenoate (n-C18:1)  (cytosol)
   Genes: WP_000487685.1 or AX02_RS00435

200. Serine-phosphoethanolamine ethanolaminephosphohydrolase (SERPEAPH)
   H2O + Serine phosphoethanolamine <=> O-phosphonatoethanaminium(1-) + H+ + L-serine  (cytosol)
   Genes: AX02_RS21040

201. Phosphoethanolamine Cytidyltransferase (PETHCT), EC 2.7.7.14
   CTP + O-phosphonatoethanaminium(1-) + H+ => CDP-ethanolamine(1-) + Diphosphate  (cytosol)
   Genes: AX02_RS07200

202. Alkyl Acylglycerol Phosphoethanolamine Transferase (AGLPET)
   1-alkyl 2-acylglycerol + CDP-ethanolamine(1-) + H+ => 1-alkyl 2-acylglycerol 3-phosphoethanolamine + CMP + H2O  (cytosol)
   Genes: WP_000964141.1 or AX02_RS04425

203. S-Adenosyl-L-Methionine:Ethanolamine-Phosphate N-Methyltransferase (r0480), EC 2.1.1.103
   S-Adenosyl-L-methionine + O-phosphonatoethanaminium(1-) <=> N-methylethanolaminium phosphate(1-) + S-Adenosyl-L-homocysteine + H+  (cytosol)
   Genes: WP_000138962.1

204. CTP:N-methylethanolamine-phosphate cytidylyltransferase (MEAPCT)
   N-methylethanolaminium phosphate(1-) + CTP + H+ <=> CDP-N-methylethanolamine + Diphosphate  (cytosol)
   Genes: AX02_RS19650 or WP_000741650.1